hypotaurine degradation in an organism or community that the file does not name
Subsystem of filtered-Reactions.tbl (DriesClose/Validation-PaRMMoSaHN), a genome-scale metabolic model of an organism or community that the file does not name. It holds 24 reactions and 2 genes.

reaction | equation | compartment | EC | gene rule | PMID
2,5-dioxopentanoate:NADP+ 5-oxidoreductase | H2O + NADP + 2,5-Dioxopentanoate ⇌ 2 H+ + 2-Oxoglutarate + NADPH | cytosol | 1.2.1.3, 1.1.1.70 | OCPOBL_10960 or OCPOBL_13455 | -
Acetaldehyde:NAD+ oxidoreductase | H2O + NAD + Acetaldehyde → 2 H+ + NADH + Acetate | cytosol | 1.2.1.3, 1.1.1.70 | OCPOBL_10960 or OCPOBL_13455 | -
3-aminopropanal:NAD+ oxidoreductase | 2 H+ + NADH + beta-Alanine ⇌ H2O + NAD + 3-Aminopropanal | cytosol | 1.2.1.3, 1.1.1.70 | OCPOBL_10960 or OCPOBL_13455 | -
D-Glyceraldehyde:NAD+ oxidoreductase | H2O + NAD + D-Glyceraldehyde → 2 H+ + NADH + Glycerate | cytosol | 1.2.1.3, 1.1.1.70 | OCPOBL_10960 or OCPOBL_13455 | -
4-Aminobutyraldehyde:NAD+ oxidoreductase | H2O + NADP + 4-Aminobutanal → 2 H+ + NADPH + GABA | cytosol | 1.2.1.3, 1.1.1.70 | OCPOBL_10960 or OCPOBL_13455 | -
4-aminobutanal:NAD+ 1-oxidoreductase | H2O + NAD + 4-Aminobutanal → 2 H+ + NADH + GABA | cytosol | 1.2.1.3, 1.1.1.70 | OCPOBL_10960 or OCPOBL_13455 | -
Indole-3-acetaldehyde:NAD+ oxidoreductase | H2O + NAD + Indoleacetaldehyde ⇌ 2 H+ + NADH + Indoleacetate | cytosol | 1.2.1.3, 1.1.1.70 | OCPOBL_10960 or OCPOBL_13455 | -
2-Propyn-1-al:NAD+ oxidoreductase | H2O + NAD + 2-Propyn-1-al ⇌ 2 H+ + NADH + Propynoate | cytosol | 1.2.1.3, 1.1.1.70 | OCPOBL_10960 or OCPOBL_13455 | -
D-Glucuronolactone:NAD+ oxidoreductase | 2 H2O + NAD + Glucurone → 3 H+ + NADH + D-Glucarate | cytosol | 1.2.1.3, 1.1.1.70 | OCPOBL_10960 or OCPOBL_13455 | -
4-Trimethylammoniobutanal:NAD+ 1-oxidoreductase | H2O + NAD + 4-Trimethylammoniobutanal ⇌ 2 H+ + NADH + gamma-butyrobetaine | cytosol | 1.2.1.3, 1.1.1.70 | OCPOBL_10960 or OCPOBL_13455 | -
3,4-Dihydroxyphenylacetaldehyde:NAD+ oxidoreductase | H2O + NAD + Protocatechuatealdehyde ⇌ 2 H+ + NADH + Homoprotocatechuate | cytosol | 1.2.1.3, 1.1.1.70 | OCPOBL_10960 or OCPOBL_13455 | -
(S)-Methylmalonate semialdehyde:NAD+ oxidoreductase | H2O + NAD + 3-Oxo-2-methylpropanoate ⇌ 2 H+ + NADH + Methylmalonate | cytosol | 1.2.1.3, 1.1.1.70 | OCPOBL_10960 or OCPOBL_13455 | -
Imidazole acetaldehyde:NAD+ oxidoreductase | H2O + NAD + Imidazole acetaldehyde ⇌ 2 H+ + NADH + 4-Imidazoleacetate | cytosol | 1.2.1.3, 1.1.1.70 | OCPOBL_10960 or OCPOBL_13455 | -
3alpha,7alpha-Dihydroxy-5beta-cholestan-26-al:NAD+ oxidoreductase | H2O + NAD + 3alpha,7alpha-Dihydroxy-5beta-cholestan-26-al ⇌ 2 H+ + NADH + 3alpha,7alpha-Dihydroxy-5beta-cholestanate | cytosol | 1.2.1.3, 1.1.1.70 | OCPOBL_10960 or OCPOBL_13455 | -
3,4-Dihydroxymandelaldehyde:NAD+ oxidoreductase | H2O + NAD + 3,4-Dihydroxymandelaldehyde ⇌ 2 H+ + NADH + Dihydroxymandelic acid | cytosol | 1.2.1.3, 1.1.1.70 | OCPOBL_10960 or OCPOBL_13455 | -
3-Methoxy-4-hydroxyphenylglycolaldehyde:NAD+ oxidoreductase | H2O + NAD + 3-Methoxy-4-hydroxyphenylglycolaldehyde ⇌ 2 H+ + NADH + Vanillylmandelic acid | cytosol | 1.2.1.3, 1.1.1.70 | OCPOBL_10960 or OCPOBL_13455 | -
5-Hydroxyindoleacetaldehyde:NAD+ oxidoreductase | H2O + NAD + 5-Hydroxyindoleacetaldehyde ⇌ 2 H+ + NADH + 5-Hydroxyindoleacetate | cytosol | 1.2.1.3, 1.1.1.70 | OCPOBL_10960 or OCPOBL_13455 | -
N4-Acetylaminobutanal:NAD+ oxidoreductase | H2O + NAD + N4-Acetylaminobutanal ⇌ 2 H+ + NADH + 4-Acetamidobutanoate | cytosol | 1.2.1.3, 1.1.1.70 | OCPOBL_10960 or OCPOBL_13455 | -
Chloroacetaldehyde:NAD+ oxidoreductase | H2O + NAD + 2-Chloroethanal ⇌ 2 H+ + NADH + Chloroacetic acid | cytosol | 1.2.1.3, 1.1.1.70 | OCPOBL_10960 or OCPOBL_13455 | -
Aldehyde:NAD+ oxidoreductase | H2O + NAD + Perillaldehyde ⇌ 2 H+ + NADH + Perillic acid | cytosol | 1.2.1.3, 1.1.1.70 | OCPOBL_10960 or OCPOBL_13455 | -
1-octanal dehydrogenase (NAD+) | H2O + NAD + octanal ⇌ 2 H+ + NADH + octanoate | cytosol | 1.2.1.3, 1.1.1.70 | OCPOBL_10960 or OCPOBL_13455 | -
fatty aldehyde dehydrogenase | H2O + NAD + 1-Octanal ⇌ 2 H+ + NADH + octanoate | cytosol | 1.2.1.3, 1.1.1.70 | OCPOBL_10960 or OCPOBL_13455 | -
3-Butyn-1-al:NAD+ oxidoreductase | H2O + NAD + 3-Butyn-1-al ⇌ 2 H+ + NADH + 3-Butynoate | cytosol | 1.2.1.3, 1.1.1.70 | OCPOBL_10960 or OCPOBL_13455 | -
ALDEHYDE DEHYDROGENASE | H2O + NAD + 2-Oxopropanal → Pyruvate + 2 H+ + NADH | cytosol | 1.2.1.3, 1.1.1.70 | OCPOBL_10960 or OCPOBL_13455 | -

Genes: OCPOBL_10960, OCPOBL_13455